Terpenoid backbone biosynthesis in Escherichia coli P0298942 6
Subsystem of AGORA2 Escherichia coli P0298942 6, a genome-scale metabolic model of Escherichia coli P0298942 6, version 2.01. It holds 16 reactions and 9 genes.

- Glyceraldehyde 3-phosphate + H+ + Pyruvate → CO2 + 1-deoxy-D-xylulose 5-phosphate in the cytosol. 1-deoxy-D-xylulose 5-phosphate synthase (EC 4.1.3.37), encoded by 1116143.3.767.peg.
- 1-deoxy-D-xylulose 5-phosphate + H+ + NADPH ⇌ 2-C-methyl-D-erythritol 4-phosphate + NADP+ in the cytosol. 1-deoxy-D-xylulose reductoisomerase, reversible (EC 1.1.1.267), encoded by ECP02989426_RS02535.
- 2-C-methyl-D-erythritol 4-phosphate + CTP + H+ → 4-(cytidine 5-diphospho)-2-C-methyl-D-erythritol + Diphosphate in the cytosol. 2-C-methyl-D-erythritol 4-phosphate cytidylyltransferase (EC 2.7.7.60), encoded by ECP02989426_RS16345.
- 4-(cytidine 5-diphospho)-2-C-methyl-D-erythritol + ATP → 2-phospho-4-(cytidine 5-diphospho)-2-C-methyl-D-erythritol + ADP + H+ in the cytosol. 4-(cytidine 5-diphospho)-2-C-methyl-D-erythritol kinase (EC 2.7.1.148), encoded by ECP02989426_RS08405.
- 2-phospho-4-(cytidine 5-diphospho)-2-C-methyl-D-erythritol → 2-C-methyl-D-erythritol 2,4-cyclodiphosphate + CMP in the cytosol. 2-C-methyl-D-erythritol 2,4-cyclodiphosphate synthase (EC 4.6.1.12), encoded by ECP02989426_RS16340.
- 2-C-methyl-D-erythritol 2,4-cyclodiphosphate + NADH → 1-hydroxy-2-methyl-2-(E)-butenyl 4-diphosphate + H2O + NAD+ in the cytosol. 2C-methyl-D-erythritol 2,4 cyclodiphosphate dehydratase (EC 1.17.7.1), encoded by ECP02989426_RS15230.
- 1-hydroxy-2-methyl-2-(E)-butenyl 4-diphosphate + H+ + NADH → Dimethylallyl diphosphate + H2O + NAD+ in the cytosol. 1-hydroxy-2-methyl-2-(E)-butenyl 4-diphosphate reductase (dmpp) (EC 1.17.1.2), encoded by ECP02989426_RS01805.
- 1-hydroxy-2-methyl-2-(E)-butenyl 4-diphosphate + H+ + NADPH ⇌ Dimethylallyl diphosphate + H2O + NADP+ in the cytosol. 4-hydroxy-3-methylbut-2-enyl diphosphate reductase (NADP), reversible (EC 1.17.1.2), encoded by ECP02989426_RS01805.
- 1-hydroxy-2-methyl-2-(E)-butenyl 4-diphosphate + H+ + NADH → H2O + Isopentenyl diphosphate + NAD+ in the cytosol. 1-hydroxy-2-methyl-2-(E)-butenyl 4-diphosphate reductase (ipdp) (EC 1.17.1.2), encoded by ECP02989426_RS01805.
- 2-trans,6-trans,10-trans-geranylgeranyl diphosphate(3-) + Isopentenyl diphosphate → all-trans-Pentaprenyl diphosphate + Diphosphate in the cytosol. geranylgeranyltranstransferase (EC 2.5.1.81), encoded by ECP02989426_RS19230.
- Isopentenyl diphosphate + all-trans-Pentaprenyl diphosphate → all-trans-Hexaprenyl diphosphate + Diphosphate in the cytosol. trans-pentaprenyltranstransferase (EC 2.5.1.90), encoded by ECP02989426_RS19230.
- all-trans-Hexaprenyl diphosphate + Isopentenyl diphosphate → all-trans-Heptaprenyl diphosphate + Diphosphate in the cytosol. trans-hexaprenyltranstransferase (EC 2.5.1.30), encoded by ECP02989426_RS19230.
- all-trans-Heptaprenyl diphosphate + Isopentenyl diphosphate → all-trans-Octaprenyl diphosphate + Diphosphate in the cytosol. all-trans-Heptaprenyltransferase (EC 2.5.1.90), encoded by ECP02989426_RS19230.
- Farnesyl diphosphate + 4 Isopentenyl diphosphate → all-trans-Heptaprenyl diphosphate + 4 Diphosphate in the cytosol. prenyl transferase (EC 2.5.1.30), no gene assigned.
- 1-hydroxy-2-methyl-2-(E)-butenyl 4-diphosphate + H+ + NADPH → H2O + Isopentenyl diphosphate + NADP+ in the cytosol. isopentenyl-diphosphateNAD(P)+ oxidoreductase (EC 1.17.1.2), encoded by ECP02989426_RS01805.
- 4-hydroxybenzoate + all-trans-Nonaprenyl diphosphate; solanesyl diphosphate ⇌ Nonaprenyl-4-hydroxybenzoate + Diphosphate in the cytosol. solanesyl-diphosphate:4-hydroxybenzoate nonaprenyltransferase, encoded by ECP02989426_RS23695.

Genes: ECP02989426_RS08405, ECP02989426_RS01805, ECP02989426_RS02535, 1116143.3.767.peg, ECP02989426_RS19230, ECP02989426_RS15230, ECP02989426_RS16340, ECP02989426_RS16345, ECP02989426_RS23695